One subsystem of bin14.fa_assembly.RAST.mdl (vicru93/Community-scale-metabolic-modelling-in-AD), a genome-scale metabolic model of an organism or community that the file does not name: 9 reactions and 26 genes.
The model file names no subsystems; reactions are grouped by the subsystem or pathway that their identifiers have in BiGG, VMH, KEGG or MetaCyc, so a group may be only a fragment of its pathway.

1. UTP:D-Tagatose 6-phosphate 1-phosphotransferase, EC 2.7.1.11
   UTP + D-Tagatose 6-phosphate → UDP + H+ + D-Tagatose 1,6-biphosphate  (cytosol)
   Genes: bin14.fa_assembly.RAST.CDS.883 and bin14.fa_assembly.RAST.CDS.1211_mRNA and bin14.fa_assembly.RAST.CDS.883_mRNA and bin14.fa_assembly.RAST.CDS.1233_mRNA and bin14.fa_assembly.RAST.CDS.1211 and bin14.fa_assembly.RAST.CDS.1233

2. ATP:D-tagatose-6-phosphate 1-phosphotransferase, EC 2.7.1.11, 2.7.1.56, 2.7.1.144
   ATP + D-Tagatose 6-phosphate ⇌ ADP + H+ + D-Tagatose 1,6-biphosphate  (cytosol)
   Genes: bin14.fa_assembly.RAST.CDS.883 and bin14.fa_assembly.RAST.CDS.1211_mRNA and bin14.fa_assembly.RAST.CDS.883_mRNA and bin14.fa_assembly.RAST.CDS.1233_mRNA and bin14.fa_assembly.RAST.CDS.1211 and bin14.fa_assembly.RAST.CDS.1233

3. ITP:D-Tagatose 6-phosphate 1-phosphotransferase, EC 2.7.1.11
   ITP + D-Tagatose 6-phosphate ⇌ H+ + IDP + D-Tagatose 1,6-biphosphate  (cytosol)
   Genes: bin14.fa_assembly.RAST.CDS.883 and bin14.fa_assembly.RAST.CDS.1211_mRNA and bin14.fa_assembly.RAST.CDS.883_mRNA and bin14.fa_assembly.RAST.CDS.1233_mRNA and bin14.fa_assembly.RAST.CDS.1211 and bin14.fa_assembly.RAST.CDS.1233

4. CTP:D-Tagatose 6-phosphate 1-phosphotransferase, EC 2.7.1.11
   CTP + D-Tagatose 6-phosphate → H+ + CDP + D-Tagatose 1,6-biphosphate  (cytosol)
   Genes: bin14.fa_assembly.RAST.CDS.883 and bin14.fa_assembly.RAST.CDS.1211_mRNA and bin14.fa_assembly.RAST.CDS.883_mRNA and bin14.fa_assembly.RAST.CDS.1233_mRNA and bin14.fa_assembly.RAST.CDS.1211 and bin14.fa_assembly.RAST.CDS.1233

5. UDPglucose 4-epimerase, EC 5.1.3.2
   UDP-glucose ⇌ UDP-galactose  (cytosol)
   Genes: bin14.fa_assembly.RAST.CDS.186_mRNA and bin14.fa_assembly.RAST.CDS.1041_mRNA and bin14.fa_assembly.RAST.CDS.1041 and bin14.fa_assembly.RAST.CDS.378_mRNA and bin14.fa_assembly.RAST.CDS.921_mRNA and bin14.fa_assembly.RAST.CDS.921 and bin14.fa_assembly.RAST.CDS.186 and bin14.fa_assembly.RAST.CDS.378

6. Lactose galactohydrolase, EC 3.2.1.108, 3.2.1.23
   H2O + LACT ⇌ Galactose + ALPHA-D-GLUCOSE  (cytosol)
   Genes: bin14.fa_assembly.RAST.CDS.1617_mRNA and bin14.fa_assembly.RAST.CDS.258_mRNA and bin14.fa_assembly.RAST.CDS.1617 and bin14.fa_assembly.RAST.CDS.992 and bin14.fa_assembly.RAST.CDS.992_mRNA and bin14.fa_assembly.RAST.CDS.258

7. ATP:D-galactose 1-phosphotransferase, EC 2.7.1.6
   ATP + Galactose → ADP + H+ + D-Galactose 1-phosphate  (cytosol)
   Genes: bin14.fa_assembly.RAST.CDS.548_mRNA and bin14.fa_assembly.RAST.CDS.548

8. ATP:D-galactose 1-phosphotransferase, EC 2.7.1.6
   ATP + alpha-D-Galactose ⇌ ADP + H+ + D-Galactose 1-phosphate  (cytosol)
   Genes: bin14.fa_assembly.RAST.CDS.548_mRNA and bin14.fa_assembly.RAST.CDS.548

9. D-galactose 1-epimerase
   Galactose ⇌ alpha-D-Galactose  (cytosol)
   Genes: bin14.fa_assembly.RAST.CDS.705 and bin14.fa_assembly.RAST.CDS.1164 and bin14.fa_assembly.RAST.CDS.705_mRNA and bin14.fa_assembly.RAST.CDS.1164_mRNA

Genes: bin14.fa_assembly.RAST.CDS.883, bin14.fa_assembly.RAST.CDS.1211_mRNA, bin14.fa_assembly.RAST.CDS.883_mRNA, bin14.fa_assembly.RAST.CDS.1233_mRNA, bin14.fa_assembly.RAST.CDS.1211, bin14.fa_assembly.RAST.CDS.1233, bin14.fa_assembly.RAST.CDS.186_mRNA, bin14.fa_assembly.RAST.CDS.1041_mRNA, bin14.fa_assembly.RAST.CDS.1041, bin14.fa_assembly.RAST.CDS.378_mRNA, bin14.fa_assembly.RAST.CDS.921_mRNA, bin14.fa_assembly.RAST.CDS.921, bin14.fa_assembly.RAST.CDS.186, bin14.fa_assembly.RAST.CDS.378, bin14.fa_assembly.RAST.CDS.548_mRNA, bin14.fa_assembly.RAST.CDS.548, bin14.fa_assembly.RAST.CDS.705, bin14.fa_assembly.RAST.CDS.1164, bin14.fa_assembly.RAST.CDS.705_mRNA, bin14.fa_assembly.RAST.CDS.1164_mRNA, bin14.fa_assembly.RAST.CDS.1617_mRNA, bin14.fa_assembly.RAST.CDS.258_mRNA, bin14.fa_assembly.RAST.CDS.1617, bin14.fa_assembly.RAST.CDS.992, bin14.fa_assembly.RAST.CDS.992_mRNA, bin14.fa_assembly.RAST.CDS.258

Subsystem: Galactose metabolism